Path2Models BMID000000142402: Glycerolipid metabolism
Organism: Pseudomonas putida (strain BIRD-1)
8 reactions and 11 genes.
The model assigns no subsystems; reactions are grouped by the KEGG pathway of their KEGG reaction, so a group may be only a fragment of its pathway. Arrows are two-way because the pipeline did not curate directions.

reaction | equation | compartment | EC | gene rule | PMID
ATP:(R)-glycerate 3-phosphotransferase | H(+) + 3-phospho-D-glycerate + ADP ⇌ D-glycerate + ATP | intracellular | 2.7.1.31 | PPUBIRD1_2558 | -
D-Glyceraldehyde:NAD+ oxidoreductase | H2O + D-glyceraldehyde + NAD(+) ⇌ 2 H(+) + NADH(2-) + D-glycerate | intracellular | 1.2.1.3 | PPUBIRD1_2979 or PPUBIRD1_5052 | -
acyl-CoA:1-acyl-sn-glycerol-3-phosphate 2-O-acyltransferase | a 1,2-diacylglycerol-3-phosphate + CoA ⇌ 1-acyl-sn-glycerol 3-phosphate + acyl-CoA | intracellular | 2.3.1.51 | PPUBIRD1_0087 or PPUBIRD1_0974 or PPUBIRD1_3767 | -
acyl-CoA:sn-glycerol-3-phosphate 1-O-acyltransferase | CoA + 1-acyl-sn-glycerol 3-phosphate ⇌ acyl-CoA + sn-glycerol 3-phosphate(2-) | intracellular | 2.3.1.15 | PPUBIRD1_0429 or PPUBIRD1_3711 or PPUBIRD1_4040 | -
ATP:glycerol 3-phosphotransferase | H(+) + sn-glycerol 3-phosphate(2-) + ADP ⇌ ATP + alditol | intracellular | 2.7.1.30 | PPUBIRD1_1125 | -
sn-glycerol-3-phosphate phosphohydrolase | H2O + sn-glycerol 3-phosphate(2-) ⇌ alditol + phosphate | intracellular | 3.1.3.21 | PPUBIRD1_1125 | -
ATP:1,2-diacylglycerol 3-phosphotransferase | H(+) + a 1,2-diacylglycerol-3-phosphate + ADP ⇌ ATP + 1,2-diacyl-sn-glycerol | intracellular | 2.7.1.107 | PPUBIRD1_3980 | -
1,2-diacyl-sn-glycerol 3-phosphate phosphohydrolase | 1,2-diacyl-sn-glycerol + phosphate ⇌ a 1,2-diacylglycerol-3-phosphate + H2O | intracellular | 3.1.3.4, 3.1.3.81 | PPUBIRD1_3980 | -

Genes: PPUBIRD1_2558, PPUBIRD1_0087, PPUBIRD1_0974, PPUBIRD1_3767, PPUBIRD1_0429, PPUBIRD1_3711, PPUBIRD1_4040, PPUBIRD1_1125, PPUBIRD1_2979, PPUBIRD1_5052, PPUBIRD1_3980